One subsystem of Path2Models BMID000000142401, a genome-scale metabolic model of Staphylococcus pseudintermedius (strain ED99): 11 reactions and 4 genes.
The model assigns no subsystems; reactions are grouped by the KEGG pathway of their KEGG reaction, so a group may be only a fragment of its pathway. Arrows are two-way because the pipeline did not curate directions.

1. (S)-3-Hydroxybutanoyl-CoA:NAD+ oxidoreductase, EC 1.1.1.157, 1.1.1.211, 1.1.1.35
   H(+) + NADH(2-) + acetoacetyl-CoA(4-) ⇌ (S)-3-hydroxybutanoyl-CoA(4-) + NAD(+)  (intracellular)
   Genes: SPSE_0173

2. (S)-hydroxyhexanoyl-CoA:NAD+ oxidoreductase, EC 1.1.1.211, 1.1.1.35
   H(+) + NADH(2-) + 3-oxohexanoyl-CoA ⇌ (S)-3-hydroxyhexanoyl-CoA + NAD(+)  (intracellular)
   Genes: SPSE_0173

3. (S)-hydroxyoctanoyl-CoA:NAD+ oxidoreductase, EC 1.1.1.211, 1.1.1.35
   H(+) + NADH(2-) + 3-oxooctanoyl-CoA ⇌ (S)-3-hydroxyoctanoyl-CoA + NAD(+)  (intracellular)
   Genes: SPSE_0173

4. (S)-hydroxydecanoyl-CoA:NAD+ oxidoreductase, EC 1.1.1.211, 1.1.1.35
   H(+) + NADH(2-) + 3-oxodecanoyl-CoA ⇌ (S)-3-hydroxydecanoyl-CoA + NAD(+)  (intracellular)
   Genes: SPSE_0173

5. (S)-3-hydroxydodecanoyl-CoA:NAD+ oxidoreductase, EC 1.1.1.211, 1.1.1.35
   H(+) + NADH(2-) + 3-oxolauroyl-CoA ⇌ (S)-3-hydroxylauroyl-CoA + NAD(+)  (intracellular)
   Genes: SPSE_0173

6. (S)-3-Hydroxytetradecanoyl-CoA:NAD+ oxidoreductase, EC 1.1.1.211, 1.1.1.35
   H(+) + NADH(2-) + 3-oxotetradecanoyl-CoA ⇌ (S)-3-hydroxytetradecanoyl-CoA + NAD(+)  (intracellular)
   Genes: SPSE_0173

7. (S)-3-Hydroxyhexadecanoyl-CoA:NAD+ oxidoreductase, EC 1.1.1.211, 1.1.1.35
   H(+) + NADH(2-) + 3-oxopalmitoyl-CoA(4-) ⇌ NAD(+) + (S)-3-hydroxypalmitoyl-CoA  (intracellular)
   Genes: SPSE_0173

8. butanoyl-CoA:acetyl-CoA C-butanoyltransferase, EC 2.3.1.155, 2.3.1.16, 2.3.1.9
   CoA + 3-oxohexanoyl-CoA ⇌ acetyl-CoA(4-) + butanoyl-CoA  (intracellular)
   Genes: SPSE_2197

9. Acetyl-CoA:acetyl-CoA C-acetyltransferase, EC 2.3.1.16, 2.3.1.9
   CoA + acetoacetyl-CoA(4-) ⇌ 2 acetyl-CoA(4-)  (intracellular)
   Genes: SPSE_2197

10. Glutaryl-CoA:(acceptor) 2,3-oxidoreductase (decarboxylating), EC 1.3.8.6, 1.3.99.7
   H(+) + CO(2) + crotonoyl-CoA(4-) + FADH2 ⇌ 2 H(+) + glutaryl-CoA(5-) + FAD  (intracellular)
   Genes: SPSE_0174

11. Palmitate:CoA ligase (AMP-forming), EC 6.2.1.12, 6.2.1.3
   diphosphate(3-) + AMP + palmitoyl-CoA ⇌ palmitate + CoA + ATP  (intracellular)
   Genes: SPSE_0175

Subsystem: Fatty acid degradation